AGORA2 Escherichia coli 2867750: Glycerophospholipid metabolism (part 2 of 2)
Organism: Escherichia coli 2867750
204 reactions and 74 genes.

104. anteisoheptadecanoyl-phosphatidylserine decarboxylase (PSDAI17), EC 4.1.1.65
   proton + Phosphatidylserine (14-methyl-hexadecanoyl, anteiso-C17) → Carbon dioxide + Phosphatidylethanolamine (14-methyl-hexadecanoyl, anteiso-C17)  (cytosol)
   Genes: EC2867750_RS24120

105. isotetradecanoyl-glycerol-3-phosphate O-acyltransferase (G3PATI14), EC 2.3.1.15
   Glycerol 3-phosphate + proton + fa1coa,Iso-C14:0 CoA Isotetradecanoyl-CoA → 1-isotetradecanoyl-sn-glycerol 3-phosphate (12-methyl-tridecanoyl, iso-C14) + Coenzyme A  (cytosol)
   Genes: (WP_001272796.1 or EC2867750_RS23380) or (EC2867750_RS07530 and EC2867750_RS05890)

106. isotetradecanoyl-1-acylglycerol-3-phosphate O-acyltransferase (ACOAAGPATI14), EC 2.3.1.51
   1-isotetradecanoyl-sn-glycerol 3-phosphate (12-methyl-tridecanoyl, iso-C14) + fa1coa,Iso-C14:0 CoA Isotetradecanoyl-CoA → Coenzyme A + proton + 1,2-diisotetradecanoyl-sn-glycerol 3-phosphate (12-methyl-tridecanoyl, iso-C14)  (cytosol)
   Genes: WP_000965712.1 or WP_032271294.1 or EC2867750_RS07735

107. isotetradecanoyl-phosphatidate cytidylyltransferase (DASYNI14), EC 2.7.7.41
   CTP + proton + 1,2-diisotetradecanoyl-sn-glycerol 3-phosphate (12-methyl-tridecanoyl, iso-C14) → CDP-1,2-diisotetradecanoylglycerol (12-methyl-tridecanoyl, iso-C14) + Diphosphate  (cytosol)
   Genes: EC2867750_RS08345 or WP_001639054.1 or EC2867750_RS00865

108. isotetradecanoyl-CDPdiacylglycerolsn-glycerol-3-phosphate 3-phosphatidyltransferase (PGSAI14), EC 2.7.8.5
   CDP-1,2-diisotetradecanoylglycerol (12-methyl-tridecanoyl, iso-C14) + Glycerol 3-phosphate → CMP + proton + Phosphatidylglycerophosphate (12-methyltridecanoyl, iso-C14)  (cytosol)
   Genes: WP_001532959.1 or EC2867750_RS08340 or EC2867750_RS11515

109. isotetradecanoyl-Phosphatidylglycerophosphate phosphohydrolase (PGPPI14), EC 3.1.3.27
   Water + Phosphatidylglycerophosphate (12-methyltridecanoyl, iso-C14) → Phosphatidylglycerol (12-methyltridecanoyl, iso-C14) + hydrogenphosphate  (cytosol)
   Genes: (EC2867750_RS02150 or WP_000154044.1) or (EC2867750_RS07000 or WP_001256538.1)

110. isotetradecanoyl-CDPdiacylglycerol-serine O-phosphatidyltransferase (PSSAI14), EC 2.7.8.8
   CDP-1,2-diisotetradecanoylglycerol (12-methyl-tridecanoyl, iso-C14) + L-serine → CMP + proton + Phosphatidylserine (12-methyl-tridecanoyl, iso-C14)  (cytosol)
   Genes: EC2867750_RS15415

111. isotetradecanoyl-phosphatidylserine decarboxylase (PSDI14), EC 4.1.1.65
   proton + Phosphatidylserine (12-methyl-tridecanoyl, iso-C14) → Carbon dioxide + Phosphatidylethanolamine (12-methyl-tridecanoyl, iso-C14)  (cytosol)
   Genes: EC2867750_RS24120

112. isopentadecanoyl-glycerol-3-phosphate O-acyltransferase (G3PATI15), EC 2.3.1.15
   Glycerol 3-phosphate + proton + fa3coa,Iso-C15:0 CoA Isopentadecanoyl-CoA → 1-isopentadecanoyl-sn-glycerol 3-phosphate (13-methyl-tetradecanoyl, iso-C15) + Coenzyme A  (cytosol)
   Genes: (WP_001272796.1 or EC2867750_RS23380) or (EC2867750_RS05890 and EC2867750_RS07530)

113. isopentadecanoyl-1-acylglycerol-3-phosphate O-acyltransferase (ACOAAGPATI15), EC 2.3.1.51
   1-isopentadecanoyl-sn-glycerol 3-phosphate (13-methyl-tetradecanoyl, iso-C15) + fa3coa,Iso-C15:0 CoA Isopentadecanoyl-CoA → Coenzyme A + proton + 1,2-diisopentadecanoyl-sn-glycerol 3-phosphate (13-methyl-tetradecanoyl, iso-C15)  (cytosol)
   Genes: WP_000965712.1 or WP_032271294.1 or EC2867750_RS07735

114. isopentadecanoyl-phosphatidate cytidylyltransferase (DASYNI15), EC 2.7.7.41
   CTP + proton + 1,2-diisopentadecanoyl-sn-glycerol 3-phosphate (13-methyl-tetradecanoyl, iso-C15) → CDP-1,2-diisopentadecanoylglycerol (13-methyl-tetradecanoyl, iso-C15) + Diphosphate  (cytosol)
   Genes: EC2867750_RS00865 or EC2867750_RS08345 or WP_001639054.1

115. isopentadecanoyl-CDPdiacylglycerolsn-glycerol-3-phosphate 3-phosphatidyltransferase (PGSAI15), EC 2.7.8.5
   CDP-1,2-diisopentadecanoylglycerol (13-methyl-tetradecanoyl, iso-C15) + Glycerol 3-phosphate → CMP + proton + Phosphatidylglycerophosphate (13-methyltetradecanoyl, iso-C15)  (cytosol)
   Genes: EC2867750_RS11515 or EC2867750_RS08340 or WP_001532959.1

116. isopentadecanoyl-Phosphatidylglycerophosphate phosphohydrolase (PGPPI15), EC 3.1.3.27
   Water + Phosphatidylglycerophosphate (13-methyltetradecanoyl, iso-C15) → Phosphatidylglycerol (13-methyltetradecanoyl, iso-C15) + hydrogenphosphate  (cytosol)
   Genes: (WP_000154044.1 or EC2867750_RS02150) or (WP_001256538.1 or EC2867750_RS07000)

117. isopentadecanoyl-CDPdiacylglycerol-serine O-phosphatidyltransferase (PSSAI15), EC 2.7.8.8
   CDP-1,2-diisopentadecanoylglycerol (13-methyl-tetradecanoyl, iso-C15) + L-serine → CMP + proton + Phosphatidylserine (13-methyl-tetradecanoyl, iso-C15)  (cytosol)
   Genes: EC2867750_RS15415

118. isopentadecanoyl-phosphatidylserine decarboxylase (PSDI15), EC 4.1.1.65
   proton + Phosphatidylserine (13-methyl-tetradecanoyl, iso-C15) → Carbon dioxide + Phosphatidylethanolamine (13-methyl-tetradecanoyl, iso-C15)  (cytosol)
   Genes: EC2867750_RS24120

119. isohexadecanoyl-glycerol-3-phosphate O-acyltransferase (G3PATI16), EC 2.3.1.15
   Glycerol 3-phosphate + proton + fa6coa,Iso-C16:0 CoA Isohexadecanoyl-CoA → 1-isohexadecanoyl-sn-glycerol 3-phosphate (14-methyl-pentadecanoyl, iso-C16) + Coenzyme A  (cytosol)
   Genes: (WP_001272796.1 or EC2867750_RS23380) or (EC2867750_RS07530 and EC2867750_RS05890)

120. isohexadecanoyl-1-acylglycerol-3-phosphate O-acyltransferase (ACOAAGPATI16), EC 2.3.1.51
   1-isohexadecanoyl-sn-glycerol 3-phosphate (14-methyl-pentadecanoyl, iso-C16) + fa6coa,Iso-C16:0 CoA Isohexadecanoyl-CoA → Coenzyme A + proton + 1,2-diisohexadecanoyl-sn-glycerol 3-phosphate (14-methyl-pentadecanoyl, iso-C16)  (cytosol)
   Genes: EC2867750_RS07735 or WP_000965712.1 or WP_032271294.1

121. isohexadecanoyl-phosphatidate cytidylyltransferase (DASYNI16), EC 2.7.7.41
   CTP + proton + 1,2-diisohexadecanoyl-sn-glycerol 3-phosphate (14-methyl-pentadecanoyl, iso-C16) → CDP-1,2-diisohexadecanoylglycerol (14-methyl-pentadecanoyl, iso-C16) + Diphosphate  (cytosol)
   Genes: EC2867750_RS00865 or WP_001639054.1 or EC2867750_RS08345

122. isohexadecanoyl-CDPdiacylglycerolsn-glycerol-3-phosphate 3-phosphatidyltransferase (PGSAI16), EC 2.7.8.5
   CDP-1,2-diisohexadecanoylglycerol (14-methyl-pentadecanoyl, iso-C16) + Glycerol 3-phosphate → CMP + proton + Phosphatidylglycerophosphate (14-methylpentadecanoyl, iso-C16)  (cytosol)
   Genes: EC2867750_RS11515 or EC2867750_RS08340 or WP_001532959.1

123. isohexadecanoyl-Phosphatidylglycerophosphate phosphohydrolase (PGPPI16), EC 3.1.3.27
   Water + Phosphatidylglycerophosphate (14-methylpentadecanoyl, iso-C16) → Phosphatidylglycerol (14-methylpentadecanoyl, iso-C16) + hydrogenphosphate  (cytosol)
   Genes: (WP_000154044.1 or EC2867750_RS02150) or (EC2867750_RS07000 or WP_001256538.1)

124. isohexadecanoyl-CDPdiacylglycerol-serine O-phosphatidyltransferase (PSSAI16), EC 2.7.8.8
   CDP-1,2-diisohexadecanoylglycerol (14-methyl-pentadecanoyl, iso-C16) + L-serine → CMP + proton + Phosphatidylserine (14-methyl-pentadecanoyl, iso-C16)  (cytosol)
   Genes: EC2867750_RS15415

125. isohexadecanoyl-phosphatidylserine decarboxylase (PSDI16), EC 4.1.1.65
   proton + Phosphatidylserine (14-methyl-pentadecanoyl, iso-C16) → Carbon dioxide + Phosphatidylethanolamine (14-methyl-pentadecanoyl, iso-C16)  (cytosol)
   Genes: EC2867750_RS24120

126. isoheptadecanoyl-glycerol-3-phosphate O-acyltransferase (G3PATI17), EC 2.3.1.15
   Glycerol 3-phosphate + fa11coa, Iso-C17:0 CoA Isoheptadecanoyl-CoA → 1-isoheptadecanoyl-sn-glycerol 3-phosphate (15-methyl-hexadecanoyl, iso-C17) + Coenzyme A  (cytosol)
   Genes: (WP_001272796.1 or EC2867750_RS23380) or (EC2867750_RS07530 and EC2867750_RS05890)

127. isoheptadecanoyl-1-acylglycerol-3-phosphate O-acyltransferase (ACOAAGPATI17), EC 2.3.1.51
   1-isoheptadecanoyl-sn-glycerol 3-phosphate (15-methyl-hexadecanoyl, iso-C17) + fa11coa, Iso-C17:0 CoA Isoheptadecanoyl-CoA → Coenzyme A + 1,2-diisoheptadecanoyl-sn-glycerol 3-phosphate (15-methyl-hexadecanoyl, iso-C17)  (cytosol)
   Genes: EC2867750_RS07735 or WP_000965712.1 or WP_032271294.1

128. isoheptadecanoyl-phosphatidate cytidylyltransferase (DASYNI17), EC 2.7.7.41
   CTP + proton + 1,2-diisoheptadecanoyl-sn-glycerol 3-phosphate (15-methyl-hexadecanoyl, iso-C17) → CDP-1,2-diisoheptadecanoylglycerol (15-methyl-hexadecanoyl, iso-C17) + Diphosphate  (cytosol)
   Genes: EC2867750_RS00865 or WP_001639054.1 or EC2867750_RS08345

129. isoheptadecanoyl-CDPdiacylglycerolsn-glycerol-3-phosphate 3-phosphatidyltransferase (PGSAI17), EC 2.7.8.5
   CDP-1,2-diisoheptadecanoylglycerol (15-methyl-hexadecanoyl, iso-C17) + Glycerol 3-phosphate → CMP + proton + Phosphatidylglycerophosphate (15-methyl-hexadecanoyl, iso-C17)  (cytosol)
   Genes: EC2867750_RS08340 or WP_001532959.1 or EC2867750_RS11515

130. isoheptadecanoyl-Phosphatidylglycerophosphate phosphohydrolase (PGPPI17), EC 3.1.3.27
   Water + Phosphatidylglycerophosphate (15-methyl-hexadecanoyl, iso-C17) → Phosphatidylglycerol (15-methyl-hexadecanoyl, iso-C17) + hydrogenphosphate  (cytosol)
   Genes: (EC2867750_RS02150 or WP_000154044.1) or (WP_001256538.1 or EC2867750_RS07000)

131. isoheptadecanoyl-CDPdiacylglycerol-serine O-phosphatidyltransferase (PSSAI17), EC 2.7.8.8
   CDP-1,2-diisoheptadecanoylglycerol (15-methyl-hexadecanoyl, iso-C17) + L-serine → CMP + proton + Phosphatidylserine (15-methyl-hexadecanoyl, iso-C17)  (cytosol)
   Genes: EC2867750_RS15415

132. isoheptadecanoyl-phosphatidylserine decarboxylase (PSDI17), EC 4.1.1.65
   proton + Phosphatidylserine (15-methyl-hexadecanoyl, iso-C17) → Carbon dioxide + Phosphatidylethanolamine (15-methyl-hexadecanoyl, iso-C17)  (cytosol)
   Genes: EC2867750_RS24120

133. Glycerol-3-Phosphate Dehydrogenase (NAD) (G3PD1), EC 1.1.1.94
   Glycerol 3-phosphate + Nicotinamide adenine dinucleotide ⇌ Dihydroxyacetone phosphate + proton + Nicotinamide adenine dinucleotide - reduced  (cytosol)
   Genes: EC2867750_RS21105 or EC2867750_RS21105

134. Alkaline Phosphatase (ALKP), EC 3.1.3.1
   Dihydroxyacetone phosphate + Water → glycerone + hydrogenphosphate  (cytosol)
   Genes: (EC2867750_RS01970 or WP_001351506.1) or WP_000114234.1

135. Acyl-CoA:glycerone-phosphate O-acyltransferase (GPOAT)
   Acyl coenzyme A + Dihydroxyacetone phosphate ⇌ 1-acylglycerone 3-phosphate(2-) + Coenzyme A + proton  (cytosol)
   Genes: EC2867750_RS23205 or WP_001122789.1

136. glycerol-3-phosphate dehydrogenase (NADP) (G3PD2), EC 1.1.1.94
   Glycerol 3-phosphate + Nicotinamide adenine dinucleotide phosphate → Dihydroxyacetone phosphate + proton + Nicotinamide adenine dinucleotide phosphate - reduced  (cytosol)
   Genes: EC2867750_RS21105 or EC2867750_RS21105

137. glycerol-3-phosphate dehydrogenase (ubiquinone-8) (G3PD5), EC 1.1.99.5
   Glycerol 3-phosphate + Ubiquinone-8 → Dihydroxyacetone phosphate + Ubiquinol-8  (cytosol)
   Genes: WP_000448140.1 or WP_001707349.1

138. glycerol-3-phosphate dehydrogenase (menaquinone-8) (G3PD6), EC 1.1.99.5
   Glycerol 3-phosphate + Menaquinone 8 → Dihydroxyacetone phosphate + Menaquinol 8  (cytosol)
   Genes: EC2867750_RS20030 or ((EC2867750_RS13170 or WP_001209921.1) and (WP_000857257.1 or EC2867750_RS13165))

139. glycerol-3-phosphate dehydrogenase (demethylmenaquinone-8) (G3PD7), EC 1.1.99.5
   2-Demethylmenaquinone 8 + Glycerol 3-phosphate → 2-Demethylmenaquinol 8 + Dihydroxyacetone phosphate  (cytosol)
   Genes: EC2867750_RS20030 or ((EC2867750_RS13165 or WP_000857257.1) and (EC2867750_RS13170 or WP_001209921.1))

140. glycerol 3 phosphate dehydrogenase FAD irreversible (G3PD8i)
   Flavin adenine dinucleotide oxidized + Glycerol 3-phosphate → Dihydroxyacetone phosphate + Flavin adenine dinucleotide reduced  (cytosol)
   Genes: (WP_001209921.1 or EC2867750_RS13170) or EC2867750_RS20030 or (WP_000857257.1 or EC2867750_RS13165) or (WP_001707349.1 or WP_000448140.1)

141. Phosphatidylserine syntase (n-C14:0) (PSSA140), EC 2.7.8.8
   CDP-1,2-ditetradecanoylglycerol + L-serine → CMP + proton + phosphatidylserine (ditetradecanoyl, n-C14:0)  (cytosol)
   Genes: EC2867750_RS15415

142. Phosphatidylserine decarboxylase (n-C14:0) (PSD140), EC 4.1.1.65
   proton + phosphatidylserine (ditetradecanoyl, n-C14:0) → Carbon dioxide + phosphatidylethanolamine (ditetradecanoyl, n-C14:0)  (cytosol)
   Genes: EC2867750_RS24120

143. N-Acyl-L-amino-acid amidohydrolase (ALAAH)
   N-Acyl-L-amino acid + Water ⇌ R total + proton + L-2-Amino acid  (cytosol)
   Genes: WP_001277801.1

144. 6-carboxyhexanoate-CoA ligase (CHCOAL), EC 6.2.1.14
   ATP + Coenzyme A + Pimelate → AMP + Pimeloyl-CoA + Diphosphate  (cytosol)

145. diacylglycerol kinase (n-C12:0) (DAGK120), EC 2.7.1.107
   1,2-Diacyl-sn-glycerol (didodecanoyl, n-C12:0) + ATP → ADP + proton + 1,2-didodecanoyl-sn-glycerol 3-phosphate  (cytosol)
   Genes: EC2867750_RS23385 or WP_000002907.1

146. diacylglycerol kinase (n-C14:0) (DAGK140), EC 2.7.1.107
   1,2-Diacyl-sn-glycerol (ditetradecanoyl, n-C14:0) + ATP → ADP + proton + 1,2-ditetradecanoyl-sn-glycerol 3-phosphate  (cytosol)
   Genes: EC2867750_RS23385 or WP_000002907.1

147. diacylglycerol kinase (n-C14:1) (DAGK141), EC 2.7.1.107
   1,2-Diacyl-sn-glycerol (ditetradec-7-enoyl, n-C14:1) + ATP → ADP + proton + 1,2-ditetradec-7-enoyl-sn-glycerol 3-phosphate  (cytosol)
   Genes: EC2867750_RS23385 or WP_000002907.1

148. diacylglycerol kinase (n-C16:0) (DAGK160), EC 2.7.1.107
   1,2-Diacyl-sn-glycerol (dihexadecanoyl, n-C16:0) + ATP → ADP + proton + 1,2-dihexadecanoyl-sn-glycerol 3-phosphate  (cytosol)
   Genes: EC2867750_RS23385 or WP_000002907.1

149. diacylglycerol kinase (n-C16:1) (DAGK161), EC 2.7.1.107
   1,2-Diacyl-sn-glycerol (dihexadec-9-enoyl, n-C16:1) + ATP → ADP + proton + 1,2-dihexadec-9-enoyl-sn-glycerol 3-phosphate  (cytosol)
   Genes: WP_000002907.1 or EC2867750_RS23385

150. diacylglycerol kinase (n-C18:0) (DAGK180), EC 2.7.1.107
   1,2-Diacyl-sn-glycerol (dioctadecanoyl, n-C18:0) + ATP → ADP + proton + 1,2-dioctadecanoyl-sn-glycerol 3-phosphate  (cytosol)
   Genes: EC2867750_RS23385 or WP_000002907.1

151. diacylglycerol kinase (n-C18:1) (DAGK181), EC 2.7.1.107
   1,2-Diacyl-sn-glycerol (dioctadec-11-enoyl, n-C18:1) + ATP → ADP + proton + 1,2-dioctadec-11-enoyl-sn-glycerol 3-phosphate  (cytosol)
   Genes: EC2867750_RS23385 or WP_000002907.1

152. Ethanolamine-Phosphate Cytidylyltransferase (EPCTX), EC 2.7.7.14
   (2-Aminoethyl)phosphonate + CTP + proton → CMP-2-aminoethylphosphonate + Diphosphate  (cytosol)
   Genes: EC2867750_RS03210

153. Glycerophosphodiester Phosphodiesterase (Glycerophosphocholine) (GPDDA1), EC 3.1.4.2, 3.1.4.46
   sn-Glycero-3-phosphocholine + Water → Choline + Glycerol 3-phosphate + proton  (cytosol)
   Genes: (EC2867750_RS20145 or WP_000779084.1 or WP_000073590.1) or EC2867750_RS13155

154. Choline dehydrogenase (NADP) (CHOLDH)
   Choline + Nicotinamide adenine dinucleotide phosphate ⇌ betaine aldehyde + proton + Nicotinamide adenine dinucleotide phosphate - reduced  (cytosol)
   Genes: EC2867750_RS06795 or EC2867750_RS01670 or WP_001349988.1 or EC2867750_RS08620 or EC2867750_RS24670 or WP_000737340.1 or EC2867750_RS20985

155. Phosphatidylcholine:Sterol O-Acyltransferase (HMR_0634), EC 2.3.1.43
   cholesterol + Phosphatidylcholine → lysophosphatidylcholine + cholesterol ester  (cytosol)
   Genes: WP_000118864.1 or EC2867750_RS03960 or WP_000524966.1

156. Lysolecithin 2,3-acylmutase (LPCHOL23AM)
   2-Acyl-Sn-Glycero-3-Phosphocholine ⇌ lysophosphatidylcholine  (cytosol)
   Genes: WP_000071134.1 or EC2867750_RS18815

157. anteisoheptadecanoyl-Diacylglycerol kinase (IAHDGK), EC 2.7.1.107
   1,2-Dianteisoheptadecanoyl-sn-glycerol + ATP → ADP + proton + 1,2-dianteisoheptadecanoyl-sn-glycerol 3-phosphate (14-methyl-hexadecanoyl, anteiso-C17)  (cytosol)
   Genes: WP_000002907.1 or EC2867750_RS23385

158. anteisopentadecanoyl-Diacylglycerol kinase (IAPDGK), EC 2.7.1.107
   1,2-Dianteisopentadecanoyl-sn-glycerol + ATP → ADP + proton + 1,2-dianteisopentadecanoyl-sn-glycerol 3-phosphate (12-methyl-tetradecanoyl, anteiso-C15)  (cytosol)
   Genes: WP_000002907.1 or EC2867750_RS23385

159. isoheptadecanoyl-Diacylglycerol kinase (IHDGK), EC 2.7.1.107
   1,2-Diisoheptadecanoyl-sn-glycerol + ATP → ADP + proton + 1,2-diisoheptadecanoyl-sn-glycerol 3-phosphate (15-methyl-hexadecanoyl, iso-C17)  (cytosol)
   Genes: EC2867750_RS23385 or WP_000002907.1

160. isohexadecanoyl-Diacylglycerol kinase (IHXDGK), EC 2.7.1.107
   1,2-Diisohexadecanoyl-sn-glycerol + ATP → ADP + proton + 1,2-diisohexadecanoyl-sn-glycerol 3-phosphate (14-methyl-pentadecanoyl, iso-C16)  (cytosol)
   Genes: WP_000002907.1 or EC2867750_RS23385

161. isopentadecanoyl-Diacylglycerol kinase (IPDGK), EC 2.7.1.107
   1,2-Diisopentadecanoyl-sn-glycerol + ATP → ADP + proton + 1,2-diisopentadecanoyl-sn-glycerol 3-phosphate (13-methyl-tetradecanoyl, iso-C15)  (cytosol)
   Genes: WP_000002907.1 or EC2867750_RS23385

162. isotetradecanoyl-Diacylglycerol kinase (ITDGK), EC 2.7.1.107
   1,2-Diisotetradecanoyl-sn-glycerol + ATP → ADP + proton + 1,2-diisotetradecanoyl-sn-glycerol 3-phosphate (12-methyl-tridecanoyl, iso-C14)  (cytosol)
   Genes: WP_000002907.1 or EC2867750_RS23385

163. Lysophospholipase L1 (2-acylglycerophosphoethanolamine, n-C12:0) (LPLIPAL1E120), EC 3.1.1.5
   1-Acyl-sn-glycero-3-phosphoethanolamine (n-C12:0) + Water → laurate + sn-Glycero-3-phosphoethanolamine + proton  (cytosol)
   Genes: WP_000487654.1 or EC2867750_RS22245

164. Glycerophosphodiester phosphodiesterase (Glycerophosphoethanolamine) (GPDDA2), EC 3.1.4.46
   sn-Glycero-3-phosphoethanolamine + Water → Ethanolamine + Glycerol 3-phosphate + proton  (cytosol)
   Genes: (WP_000073590.1 or WP_000779084.1 or EC2867750_RS20145) or EC2867750_RS13155

165. Lysophospholipase L1 (2-acylglycerophosphoethanolamine, n-C14:0) (LPLIPAL1E140), EC 3.1.1.5
   1-Acyl-sn-glycero-3-phosphoethanolamine (n-C14:0) + Water → sn-Glycero-3-phosphoethanolamine + proton + tetradecanoate (n-C14:0)  (cytosol)
   Genes: WP_000487654.1 or EC2867750_RS22245

166. Lysophospholipase L1 (2-acylglycerophosphoethanolamine, n-C14:1) (LPLIPAL1E141), EC 3.1.1.5
   1-Acyl-sn-glycero-3-phosphoethanolamine (n-C14:1) + Water → sn-Glycero-3-phosphoethanolamine + proton + tetradecenoate (n-C14:1)  (cytosol)
   Genes: EC2867750_RS22245 or WP_000487654.1

167. Lysophospholipase L1 (2-acylglycerophosphoethanolamine, n-C16:0) (LPLIPAL1E160), EC 3.1.1.5
   1-Acyl-sn-glycero-3-phosphoethanolamine (n-C16:0) + Water → sn-Glycero-3-phosphoethanolamine + proton + Hexadecanoate (n-C16:0)  (cytosol)
   Genes: WP_000487654.1 or EC2867750_RS22245

168. Lysophospholipase L1 (2-acylglycerophosphoethanolamine, n-C16:1) (LPLIPAL1E161), EC 3.1.1.5
   1-Acyl-sn-glycero-3-phosphoethanolamine (n-C16:1) + Water → sn-Glycero-3-phosphoethanolamine + proton + Hexadecenoate (n-C16:1)  (cytosol)
   Genes: WP_000487654.1 or EC2867750_RS22245

169. Lysophospholipase L1 (2-acylglycerophosphoethanolamine, n-C18:0) (LPLIPAL1E180), EC 3.1.1.5
   1-Acyl-sn-glycero-3-phosphoethanolamine (n-C18:0) + Water → sn-Glycero-3-phosphoethanolamine + proton + octadecanoate (n-C18:0)  (cytosol)
   Genes: EC2867750_RS22245 or WP_000487654.1

170. Lysophospholipase L1 (2-acylglycerophosphoethanolamine, n-C18:1) (LPLIPAL1E181), EC 3.1.1.5
   1-Acyl-sn-glycero-3-phosphoethanolamine (n-C18:1) + Water → sn-Glycero-3-phosphoethanolamine + proton + octadecenoate (n-C18:1)  (cytosol)
   Genes: EC2867750_RS22245 or WP_000487654.1

171. Lysophospholipase L1 (2-acylglycerophosphoglycerol, n-C12:0) (LPLIPAL1G120), EC 3.1.1.5
   1-Acyl-sn-glycero-3-phosphoglycerol (n-C12:0) + Water → laurate + Glycerophosphoglycerol + proton  (cytosol)
   Genes: EC2867750_RS22245 or WP_000487654.1

172. Glycerophosphodiester phosphodiesterase (Glycerophosphoglycerol) (GPDDA4), EC 3.1.4.46
   Glycerophosphoglycerol + Water → Glycerol 3-phosphate + Glycerol + proton  (cytosol)
   Genes: (WP_000073590.1 or WP_000779084.1 or EC2867750_RS20145) or EC2867750_RS13155

173. Lysophospholipase L1 (2-acylglycerophosphoglycerol, n-C14:0) (LPLIPAL1G140), EC 3.1.1.5
   1-Acyl-sn-glycero-3-phosphoglycerol (n-C14:0) + Water → Glycerophosphoglycerol + proton + tetradecanoate (n-C14:0)  (cytosol)
   Genes: EC2867750_RS22245 or WP_000487654.1

174. Lysophospholipase L1 (2-acylglycerophosphoglycerol, n-C14:1) (LPLIPAL1G141), EC 3.1.1.5
   1-Acyl-sn-glycero-3-phosphoglycerol (n-C14:1) + Water → Glycerophosphoglycerol + proton + tetradecenoate (n-C14:1)  (cytosol)
   Genes: EC2867750_RS22245 or WP_000487654.1

175. Lysophospholipase L1 (2-acylglycerophosphoglycerol, n-C16:0) (LPLIPAL1G160), EC 3.1.1.5
   1-Acyl-sn-glycero-3-phosphoglycerol (n-C16:0) + Water → Glycerophosphoglycerol + proton + Hexadecanoate (n-C16:0)  (cytosol)
   Genes: EC2867750_RS22245 or WP_000487654.1

176. Lysophospholipase L1 (2-acylglycerophosphoglycerol, n-C16:1) (LPLIPAL1G161), EC 3.1.1.5
   1-Acyl-sn-glycero-3-phosphoglycerol (n-C16:1) + Water → Glycerophosphoglycerol + proton + Hexadecenoate (n-C16:1)  (cytosol)
   Genes: WP_000487654.1 or EC2867750_RS22245

177. Lysophospholipase L1 (2-acylglycerophosphoglycerol, n-C18:0) (LPLIPAL1G180), EC 3.1.1.5
   1-Acyl-sn-glycero-3-phosphoglycerol (n-C18:0) + Water → Glycerophosphoglycerol + proton + octadecanoate (n-C18:0)  (cytosol)
   Genes: WP_000487654.1 or EC2867750_RS22245

178. Lysophospholipase L1 (2-acylglycerophosphoglycerol, n-C18:1) (LPLIPAL1G181), EC 3.1.1.5
   1-Acyl-sn-glycero-3-phosphoglycerol (n-C18:1) + Water → Glycerophosphoglycerol + proton + octadecenoate (n-C18:1)  (cytosol)
   Genes: EC2867750_RS22245 or WP_000487654.1

179. Lysophospholipase L2 (2-acylglycerophosphotidate, n-C12:0) (LPLIPAL2A120), EC 3.1.1.5
   2-dodecanoyl-sn-glycerol 3-phosphate + Water → laurate + Glycerol 3-phosphate + 2 proton  (cytosol)
   Genes: EC2867750_RS22245 or WP_000487654.1

180. Lysophospholipase L2 (2-acylglycerophosphotidate, n-C14:0) (LPLIPAL2A140), EC 3.1.1.5
   2-tetradecanoyl-sn-glycerol 3-phosphate + Water → Glycerol 3-phosphate + 2 proton + tetradecanoate (n-C14:0)  (cytosol)
   Genes: WP_000487654.1 or EC2867750_RS22245

181. Lysophospholipase L2 (2-acylglycerophosphotidate, n-C14:1) (LPLIPAL2A141), EC 3.1.1.5
   2-tetradec-7-enoyl-sn-glycerol 3-phosphate + Water → Glycerol 3-phosphate + 2 proton + tetradecenoate (n-C14:1)  (cytosol)
   Genes: WP_000487654.1 or EC2867750_RS22245

182. Lysophospholipase L2 (2-acylglycerophosphotidate, n-C16:0) (LPLIPAL2A160), EC 3.1.1.5
   2-hexadecanoyl-sn-glycerol 3-phosphate + Water → Glycerol 3-phosphate + 2 proton + Hexadecanoate (n-C16:0)  (cytosol)
   Genes: WP_000487654.1 or EC2867750_RS22245

183. Lysophospholipase L2 (2-acylglycerophosphotidate, n-C16:1) (LPLIPAL2A161), EC 3.1.1.5
   2-hexadec-9-enoyl-sn-glycerol 3-phosphate + Water → Glycerol 3-phosphate + 2 proton + Hexadecenoate (n-C16:1)  (cytosol)
   Genes: WP_000487654.1 or EC2867750_RS22245

184. Lysophospholipase L2 (2-acylglycerophosphotidate, n-C18:0) (LPLIPAL2A180), EC 3.1.1.5
   2-octadecanoyl-sn-glycerol 3-phosphate + Water → Glycerol 3-phosphate + 2 proton + octadecanoate (n-C18:0)  (cytosol)
   Genes: WP_000487654.1 or EC2867750_RS22245

185. Lysophospholipase L2 (2-acylglycerophosphotidate, n-C18:1) (LPLIPAL2A181), EC 3.1.1.5
   2-octadec-11-enoyl-sn-glycerol 3-phosphate + Water → Glycerol 3-phosphate + 2 proton + octadecenoate (n-C18:1)  (cytosol)
   Genes: EC2867750_RS22245 or WP_000487654.1

186. Lysophospholipase L2 (2-acylglycerophosphoethanolamine, n-C12:0) (LPLIPAL2E120), EC 3.1.1.5
   2-Acyl-sn-glycero-3-phosphoethanolamine (n-C12:0) + Water → laurate + sn-Glycero-3-phosphoethanolamine + proton  (cytosol)
   Genes: EC2867750_RS22245 or WP_000487654.1

187. Lysophospholipase L2 (2-acylglycerophosphoethanolamine, n-C14:0) (LPLIPAL2E140), EC 3.1.1.5
   2-Acyl-sn-glycero-3-phosphoethanolamine (n-C14:0) + Water → sn-Glycero-3-phosphoethanolamine + proton + tetradecanoate (n-C14:0)  (cytosol)
   Genes: EC2867750_RS22245 or WP_000487654.1

188. Lysophospholipase L2 (2-acylglycerophosphoethanolamine, n-C14:1) (LPLIPAL2E141), EC 3.1.1.5
   2-Acyl-sn-glycero-3-phosphoethanolamine (n-C14:1) + Water → sn-Glycero-3-phosphoethanolamine + proton + tetradecenoate (n-C14:1)  (cytosol)
   Genes: WP_000487654.1 or EC2867750_RS22245

189. Lysophospholipase L2 (2-acylglycerophosphoethanolamine, n-C16:0) (LPLIPAL2E160), EC 3.1.1.5
   2-Acyl-sn-glycero-3-phosphoethanolamine (n-C16:0) + Water → sn-Glycero-3-phosphoethanolamine + proton + Hexadecanoate (n-C16:0)  (cytosol)
   Genes: WP_000487654.1 or EC2867750_RS22245

190. Lysophospholipase L2 (2-acylglycerophosphoethanolamine, n-C16:1) (LPLIPAL2E161), EC 3.1.1.5
   2-Acyl-sn-glycero-3-phosphoethanolamine (n-C16:1) + Water → sn-Glycero-3-phosphoethanolamine + proton + Hexadecenoate (n-C16:1)  (cytosol)
   Genes: WP_000487654.1 or EC2867750_RS22245

191. Lysophospholipase L2 (2-acylglycerophosphoethanolamine, n-C18:0) (LPLIPAL2E180), EC 3.1.1.5
   2-Acyl-sn-glycero-3-phosphoethanolamine (n-C18:0) + Water → sn-Glycero-3-phosphoethanolamine + proton + octadecanoate (n-C18:0)  (cytosol)
   Genes: WP_000487654.1 or EC2867750_RS22245

192. Lysophospholipase L2 (2-acylglycerophosphoethanolamine, n-C18:1) (LPLIPAL2E181), EC 3.1.1.5
   2-Acyl-sn-glycero-3-phosphoethanolamine (n-C18:1) + Water → sn-Glycero-3-phosphoethanolamine + proton + octadecenoate (n-C18:1)  (cytosol)
   Genes: WP_000487654.1 or EC2867750_RS22245

193. Lysophospholipase L2 (2-acylglycerophosphoglycerol, n-C12:0) (LPLIPAL2G120), EC 3.1.1.5
   2-Acyl-sn-glycero-3-phosphoglycerol (n-C12:0) + Water → laurate + Glycerophosphoglycerol + proton  (cytosol)
   Genes: WP_000487654.1 or EC2867750_RS22245

194. Lysophospholipase L2 (2-acylglycerophosphoglycerol, n-C14:0) (LPLIPAL2G140), EC 3.1.1.5
   2-Acyl-sn-glycero-3-phosphoglycerol (n-C14:0) + Water → Glycerophosphoglycerol + proton + tetradecanoate (n-C14:0)  (cytosol)
   Genes: WP_000487654.1 or EC2867750_RS22245

195. Lysophospholipase L2 (2-acylglycerophosphoglycerol, n-C14:1) (LPLIPAL2G141), EC 3.1.1.5
   2-Acyl-sn-glycero-3-phosphoglycerol (n-C14:1) + Water → Glycerophosphoglycerol + proton + tetradecenoate (n-C14:1)  (cytosol)
   Genes: WP_000487654.1 or EC2867750_RS22245

196. Lysophospholipase L2 (2-acylglycerophosphoglycerol, n-C16:0) (LPLIPAL2G160), EC 3.1.1.5
   2-Acyl-sn-glycero-3-phosphoglycerol (n-C16:0) + Water → Glycerophosphoglycerol + proton + Hexadecanoate (n-C16:0)  (cytosol)
   Genes: EC2867750_RS22245 or WP_000487654.1

197. Lysophospholipase L2 (2-acylglycerophosphoglycerol, n-C16:1) (LPLIPAL2G161), EC 3.1.1.5
   2-Acyl-sn-glycero-3-phosphoglycerol (n-C16:1) + Water → Glycerophosphoglycerol + proton + Hexadecenoate (n-C16:1)  (cytosol)
   Genes: EC2867750_RS22245 or WP_000487654.1

198. Lysophospholipase L2 (2-acylglycerophosphoglycerol, n-C18:0) (LPLIPAL2G180), EC 3.1.1.5
   2-Acyl-sn-glycero-3-phosphoglycerol (n-C18:0) + Water → Glycerophosphoglycerol + proton + octadecanoate (n-C18:0)  (cytosol)
   Genes: EC2867750_RS22245 or WP_000487654.1

199. Lysophospholipase L2 (2-acylglycerophosphoglycerol, n-C18:1) (LPLIPAL2G181), EC 3.1.1.5
   2-Acyl-sn-glycero-3-phosphoglycerol (n-C18:1) + Water → Glycerophosphoglycerol + proton + octadecenoate (n-C18:1)  (cytosol)
   Genes: WP_000487654.1 or EC2867750_RS22245

200. Serine-phosphoethanolamine ethanolaminephosphohydrolase (SERPEAPH)
   Water + Serine phosphoethanolamine ⇌ O-phosphonatoethanaminium(1-) + proton + L-serine  (cytosol)
   Genes: EC2867750_RS07675

201. Phosphoethanolamine Cytidyltransferase (PETHCT), EC 2.7.7.14
   CTP + O-phosphonatoethanaminium(1-) + proton → CDP-ethanolamine(1-) + Diphosphate  (cytosol)
   Genes: EC2867750_RS03210

202. Alkyl Acylglycerol Phosphoethanolamine Transferase (AGLPET)
   1-alkyl 2-acylglycerol + CDP-ethanolamine(1-) + proton → 1-alkyl 2-acylglycerol 3-phosphoethanolamine + CMP + Water  (cytosol)
   Genes: WP_000964131.1 or EC2867750_RS00430

203. S-Adenosyl-L-Methionine:Ethanolamine-Phosphate N-Methyltransferase (r0480), EC 2.1.1.103
   S-Adenosyl-L-methionine + O-phosphonatoethanaminium(1-) ⇌ N-methylethanolaminium phosphate(1-) + S-Adenosyl-L-homocysteine + proton  (cytosol)
   Genes: WP_000139060.1

204. CTP:N-methylethanolamine-phosphate cytidylyltransferase (MEAPCT)
   N-methylethanolaminium phosphate(1-) + CTP + proton ⇌ CDP-N-methylethanolamine + Diphosphate  (cytosol)
   Genes: WP_000246138.1 or EC2867750_RS16165